Folate biosynthesis in Acinetobacter baumannii strain 470.2675
Subsystem of iCN718 strain model 470.2675, a genome-scale metabolic model of Acinetobacter baumannii strain 470.2675. It holds 14 reactions and 16 genes.

reaction | equation | compartment | EC | gene rule | PMID
GTPCI: GTP cyclohydrolase I | GTP C10H12N5O14P3 + H2O → 2-Amino-4-hydroxy-6-(erythro-1,2,3-trihydroxypropyl)dihydropteridine triphosphate + Formate + H+ | cytosol | 3.5.4.16 | ABAYE1113 | -
PTHPS: 6-pyruvoyltetrahydropterin synthase | 2-Amino-4-hydroxy-6-(erythro-1,2,3-trihydroxypropyl)dihydropteridine triphosphate → 6-Pyruvoyl-5,6,7,8-tetrahydropterin + Inorganic triphosphate | cytosol | 4.2.3.12 | ABAYE2067 | -
AKP1: Alkaline phosphatase  Dihydroneopterin | 2-Amino-4-hydroxy-6-(erythro-1,2,3-trihydroxypropyl)dihydropteridine triphosphate + 3 H2O ⇌ Dihydroneopterin + 2 H+ + 3 Phosphate | cytosol | 3.1.3.1 | ABAYE0811 | -
DHNPA_1: Dihydroneopterin aldolase | Dihydroneopterin ⇌ 2 Amino 4 hydroxy 6 hydroxymethyl 7 8 dihydropteridine C7H9N5O2 + Glycolaldehyde | cytosol | - | ABAYE1417 | -
HPPK: 2-amino-4-hydroxy-6-hydroxymethyldihydropteridine diphosphokinase | 2 Amino 4 hydroxy 6 hydroxymethyl 7 8 dihydropteridine C7H9N5O2 + ATP C10H12N5O13P3 → 2 Amino 4 hydroxy 6 hydroxymethyl 7 8 dihydropteridine diphosphate C7H8N5O8P2 + AMP C10H12N5O7P + H+ | cytosol | - | ABAYE1418 or ABAYE3176 | -
DHPSSS | 2 Amino 4 hydroxy 6 hydroxymethyl 7 8 dihydropteridine diphosphate C7H8N5O8P2 + 4-Aminobenzoate → Dihydropteroate | cytosol | - | ABAYE0807 or ABAYE3568 or ABAYE3612 or ABAYE3616 | -
DHFS: Dihydrofolate synthase | ATP C10H12N5O13P3 + Dihydropteroate + L-Glutamate → ADP C10H12N5O10P2 + 7,8-Dihydrofolate + H+ + Phosphate | cytosol | 6.3.2.12, 6.3.2.17 | ABAYE0615 | -
DHPS: Dihydropteroate synthase | 2 Amino 4 hydroxy 6 hydroxymethyl 7 8 dihydropteridine C7H9N5O2 + 4-Aminobenzoate → Dihydropteroate + H2O | cytosol | - | ABAYE0807 or ABAYE3568 or ABAYE3612 or ABAYE3616 | -
DNMPPA: Dihydroneopterin monophosphate dephosphorylase | Dihydroneopterin monophosphate + H2O → Dihydroneopterin + Phosphate | cytosol | 3.6.1, 3.6.1.- | ABAYE3429 | -
ADCS: 4-amino-4-deoxychorismate synthase | Chorismate + L-Glutamine → 4-amino-4-deoxychorismate + L-Glutamate | cytosol | 2.6.1.85 | ABAYE0931 | -
ADCL: 4-aminobenzoate synthase | 4-amino-4-deoxychorismate → 4-Aminobenzoate + H+ + Pyruvate | cytosol | 4.1.3.38 | ABAYE3129 | -
DHFOR: Dihydrofolate:NAD+ oxidoreductase | Folate + H+ + NADH → 7,8-Dihydrofolate + NAD+ | cytosol | 1.5.1.3 | ABAYE3315 or ABAYE3644 | -
THFOR1: 5,6,7,8-Tetrahydrofolate:NAD+ oxidoreductase | Folate + 2 H+ + 2 NADH → 2 NAD+ + 5,6,7,8-Tetrahydrofolate | cytosol | 1.5.1.3 | ABAYE3315 or ABAYE3644 | -
THFOR2: 5,6,7,8-Tetrahydrofolate:NADP+ oxidoreductase | Folate + 2 H+ + 2 NADPH → 2 NADP+ + 5,6,7,8-Tetrahydrofolate | cytosol | 1.5.1.3 | ABAYE3315 or ABAYE3644 | -